196620.5 (emmamglass/PATHGENN): D-Arginine and D-ornithine metabolism
Organism: Staphylococcus aureus subsp. aureus MW2
3 reactions and 2 genes.
The model file names no subsystems; reactions are grouped by the subsystem or pathway that their identifiers have in BiGG, VMH, KEGG or MetaCyc, so a group may be only a fragment of its pathway.
The model names genes by KEGG entries, such as sam:MW1693. These are probably homologs, not this organism's own genes.

1. D-Arginine:2-oxoglutarate aminotransferase (rxn06281_c), EC 2.6.1.21
   D-Arginine + 2-Oxo acid <=> 2-Oxo-5-guanidinopentanoate + D-Amino acid  (cytosol)
   Genes: sam:MW1693

2. D-Ornithine:2-oxoglutarate aminotransferase (rxn06168_c), EC 2.6.1.21
   D-Ornithine + 2-Oxo acid <=> 2-Oxo-5-aminovalerate + D-Amino acid  (cytosol)
   Genes: sam:MW1693

3. Ornithine Racemase (rxn00472_c), EC 5.1.1.10, 5.1.1.12, 5.1.1.9
   Ornithine <=> D-Ornithine  (cytosol)
   Genes: sam:MW2104

Genes: sam:MW1693, sam:MW2104